Pathway: Nicotinate and nicotinamide metabolism - Flavobacterium psychrophilum 950106-1/1
KEGG pathway fpq00760
Organism: Flavobacterium psychrophilum 950106-1/1 (Prokaryotes > Bacteria > Bacteroidota > Flavobacterium)
Derived from the reference map by orthology, which does not show that the pathway is active here.
Class: Metabolism > Metabolism of cofactors and vitamins

[NAD biosynthesis, aspartate => quinolinate => NAD (module M00115, partly present)]
1. L-Aspartate => Iminoaspartate. Reaction R00481 or R07410 or R07407. No gene is listed for this step.
2. Iminoaspartate => Quinolinate. Reaction R04292. No gene is listed for this step.
3. Quinolinate => Nicotinate D-ribonucleotide. Nicotinate D-ribonucleotide + Diphosphate + CO2 <=> Quinolinate + 5-Phospho-alpha-D-ribose 1-diphosphate (R03348, EC 2.4.2.19). Catalysed by nicotinate-nucleotide pyrophosphorylase (carboxylating): IB65_09265.
4. Nicotinate D-ribonucleotide <=> Deamino-NAD+. ATP + Nicotinate D-ribonucleotide <=> Diphosphate + Deamino-NAD+ (R03005, EC 2.7.7.18). Catalysed by nicotinate-nucleotide adenylyltransferase: IB65_00645.
5. Deamino-NAD+ => NAD+. ATP + Deamino-NAD+ + Ammonia <=> AMP + Diphosphate + NAD+ (R00189, EC 6.3.1.5). Catalysed by NAD+ synthase: IB65_10420.

[Further reactions]
* Nicotinate D-ribonucleotide => Nicotinate D-ribonucleoside. Nicotinate D-ribonucleotide + H2O <=> Nicotinate D-ribonucleoside + Orthophosphate (R03346, EC 3.1.3.5). Catalysed by 5'-nucleotidase: IB65_09155; 5'/3'-nucleotidase: IB65_11780.
* Nicotinate D-ribonucleoside <=> Nicotinate. Nicotinate D-ribonucleoside + Orthophosphate <=> Nicotinate + alpha-D-Ribose 1-phosphate + H+ (R02295, EC 2.4.2.1). Catalysed by purine-nucleoside phosphorylase: IB65_06980.
* Nicotinamide D-ribonucleotide <=> NAD+. ATP + Nicotinamide D-ribonucleotide <=> Diphosphate + NAD+ (R00137, EC 2.7.7.18). Catalysed by nicotinate-nucleotide adenylyltransferase: IB65_00645.
* NAD+ => NADP+. ATP + NAD+ <=> ADP + NADP+ (R00104, EC 2.7.1.23). Catalysed by NAD+ kinase: ppnK (IB65_10535).
* NAD+ => Nicotinamide. NAD+ + Histone N6-acetyl-L-lysine + H2O <=> Nicotinamide + Histone-L-lysine + O-Acetyl-ADP-ribose + H+ (R10633, EC 2.3.1.286). Catalysed by NAD-dependent protein deacetylase/lipoamidase: IB65_08985.
* NAD+ => Nicotinamide. NAD+ + Protein N6-acetyl-L-lysine + H2O <=> Nicotinamide + Protein lysine + O-Acetyl-ADP-ribose + H+ (R10634, EC 2.3.1.286). Catalysed by NAD-dependent protein deacetylase/lipoamidase: IB65_08985.
* Nicotinamide D-ribonucleotide => Nicotinamide-beta-riboside. Nicotinamide D-ribonucleotide + H2O <=> Nicotinamide-beta-riboside + Orthophosphate (R02323, EC 3.1.3.5). Catalysed by 5'-nucleotidase: IB65_09155; 5'/3'-nucleotidase: IB65_11780.
* Nicotinamide-beta-riboside <=> Nicotinamide. Nicotinamide-beta-riboside + Orthophosphate <=> Nicotinamide + alpha-D-Ribose 1-phosphate (R02294, EC 2.4.2.1). Catalysed by purine-nucleoside phosphorylase: IB65_06980.
